Pathway: Biosynthesis of secondary metabolites - Streptomyces prasinus (part 3 of 3)
KEGG pathway spra01110
Organism: Streptomyces prasinus (Prokaryotes > Bacteria > Actinomycetota > Streptomyces)
Derived from the reference map by orthology, which does not show that the pathway is active here.

Further reactions
Phosphatidate <=> 1-Acyl-sn-glycerol 3-phosphate. Phosphatidate + CoA <=> 1-Acyl-sn-glycerol 3-phosphate + Acyl-CoA (R02241, EC 2.3.1.51). Catalysed by 1-acyl-sn-glycerol-3-phosphate acyltransferase: CP972_05440, CP972_06890, CP972_07825, CP972_09745.
1,2-Diacyl-sn-glycerol <=> Phosphatidate. ATP + 1,2-Diacyl-sn-glycerol <=> ADP + Phosphatidate (R02240, EC 2.7.1.107). Catalysed by diacylglycerol kinase (ATP): CP972_07265.
Links Triacylglycerol and 1,2-Diacyl-sn-glycerol. Triacylglycerol + CoA <=> 1,2-Diacyl-sn-glycerol + Acyl-CoA (R02251, EC 2.3.1.20). Catalysed by wax synthase / diacylglycerol O-acyltransferase: CP972_31870.
L-Ornithine <=> L-Glutamate 5-semialdehyde. L-Ornithine + 2-Oxoglutarate <=> L-Glutamate 5-semialdehyde + L-Glutamate (R00667, EC 2.6.1.13). Catalysed by ornithine--oxo-acid transaminase: rocD (CP972_05420), CP972_30985.
L-Glutamate 5-semialdehyde <=> L-Glutamyl 5-phosphate. L-Glutamate 5-semialdehyde + Orthophosphate + NADP+ <=> L-Glutamyl 5-phosphate + NADPH + H+ (R03313, EC 1.2.1.41). Catalysed by glutamate-5-semialdehyde dehydrogenase: CP972_12270.
N-Acetyl-L-glutamate 5-semialdehyde <=> N-Acetyl-L-glutamate 5-phosphate. N-Acetyl-L-glutamate 5-semialdehyde + Orthophosphate + NADP+ <=> N-Acetyl-L-glutamate 5-phosphate + NADPH + H+ (R03443, EC 1.2.1.38). Catalysed by N-acetyl-gamma-glutamyl-phosphate reductase: CP972_06965.
S-Adenosylmethioninamine + Putrescine <=> Spermidine. S-Adenosylmethioninamine + Putrescine <=> 5'-Methylthioadenosine + Spermidine (R01920, EC 2.5.1.16). Catalysed by spermidine synthase: CP972_19240.
sn-Glycerol 3-phosphate <=> Glycerone phosphate. sn-Glycerol 3-phosphate + NAD+ <=> Glycerone phosphate + NADH + H+ (R00842, EC 1.1.1.94). Catalysed by glycerol-3-phosphate dehydrogenase (NAD(P)+): CP972_25255.
sn-Glycerol 3-phosphate <=> Glycerone phosphate. sn-Glycerol 3-phosphate + NADP+ <=> Glycerone phosphate + NADPH + H+ (R00844, EC 1.1.1.94). Catalysed by glycerol-3-phosphate dehydrogenase (NAD(P)+): CP972_25255.
sn-Glycerol 3-phosphate <=> Glycerone phosphate. sn-Glycerol 3-phosphate + FAD <=> Glycerone phosphate + FADH2 (R00848, EC 1.1.5.3). Catalysed by glycerol-3-phosphate dehydrogenase: CP972_02605, CP972_07420, CP972_21765.
D-Ribulose 5-phosphate <=> D-Xylulose 5-phosphate (R01529, EC 5.1.3.1). Catalysed by ribulose-phosphate 3-epimerase: rpe (CP972_06335).
2-Polyprenyl-6-methoxy-1,4-benzoquinone <=> 2-Polyprenyl-3-methyl-6-methoxy-1,4-benzoquinone. 2-Polyprenyl-6-methoxy-1,4-benzoquinone + S-Adenosyl-L-methionine <=> 2-Polyprenyl-3-methyl-6-methoxy-1,4-benzoquinone + S-Adenosyl-L-homocysteine (R08774). Catalysed by demethylmenaquinone methyltransferase / 2-methoxy-6-polyprenyl-1,4-benzoquinol methylase: CP972_20755.
D-Fructose 6-phosphate <=> D-Fructose 1,6-bisphosphate. ATP + D-Fructose 6-phosphate <=> ADP + D-Fructose 1,6-bisphosphate (R00756, EC 2.7.1.11). Catalysed by ATP-dependent phosphofructokinase / diphosphate-dependent phosphofructokinase: CP972_05375, CP972_24665.
D-Fructose 1,6-bisphosphate <=> Glycerone phosphate + D-Glyceraldehyde 3-phosphate (R01068, EC 4.1.2.13). Catalysed by fructose-bisphosphate aldolase, class II: CP972_19260, CP972_30410.
D-Glyceraldehyde 3-phosphate <=> Glycerone phosphate (R01015, EC 5.3.1.1). Catalysed by triosephosphate isomerase (TIM): CP972_08835.
D-Glyceraldehyde 3-phosphate <=> 3-Phospho-D-glyceroyl phosphate. D-Glyceraldehyde 3-phosphate + Orthophosphate + NAD+ <=> 3-Phospho-D-glyceroyl phosphate + NADH + H+ (R01061, EC 1.2.1.12). Catalysed by glyceraldehyde 3-phosphate dehydrogenase (phosphorylating): CP972_04550, gap (CP972_08845).
D-Glyceraldehyde 3-phosphate + D-Fructose 6-phosphate <=> D-Erythrose 4-phosphate + D-Xylulose 5-phosphate. D-Fructose 6-phosphate + D-Glyceraldehyde 3-phosphate <=> D-Erythrose 4-phosphate + D-Xylulose 5-phosphate (R01067, EC 2.2.1.1). Catalysed by transketolase: CP972_08750, CP972_29775, CP972_31065, CP972_31070.
D-Glyceraldehyde 3-phosphate + Sedoheptulose 7-phosphate <=> D-Xylulose 5-phosphate + D-Ribose 5-phosphate. Sedoheptulose 7-phosphate + D-Glyceraldehyde 3-phosphate <=> D-Ribose 5-phosphate + D-Xylulose 5-phosphate (R01641, EC 2.2.1.1). Catalysed by transketolase: CP972_08750, CP972_29775, CP972_31065, CP972_31070.
D-Ribose 5-phosphate <=> 5-Phospho-alpha-D-ribose 1-diphosphate. ATP + D-Ribose 5-phosphate <=> AMP + 5-Phospho-alpha-D-ribose 1-diphosphate (R01049, EC 2.7.6.1). Catalysed by ribose-phosphate pyrophosphokinase: CP972_14960, CP972_32730.
D-Ribose 5-phosphate <=> D-Ribulose 5-phosphate (R01056, EC 5.3.1.6). Catalysed by ribose 5-phosphate isomerase B: CP972_05435, CP972_12480.
D-Glyceraldehyde 3-phosphate + Sedoheptulose 7-phosphate <=> D-Erythrose 4-phosphate + D-Fructose 6-phosphate. Sedoheptulose 7-phosphate + D-Glyceraldehyde 3-phosphate <=> D-Erythrose 4-phosphate + D-Fructose 6-phosphate (R08575, EC 2.2.1.2). Catalysed by transaldolase: tal (CP972_08755).
D-Fructose 6-phosphate <=> D-Fructose 1,6-bisphosphate. D-Fructose 1,6-bisphosphate + H2O <=> D-Fructose 6-phosphate + Orthophosphate (R00762, EC 3.1.3.11). Catalysed by fructose-1,6-bisphosphatase II: glpX (CP972_22960).
D-Fructose 6-phosphate <=> D-Fructose 1,6-bisphosphate. Diphosphate + D-Fructose 6-phosphate <=> Orthophosphate + D-Fructose 1,6-bisphosphate (R00764, EC 2.7.1.90). Catalysed by ATP-dependent phosphofructokinase / diphosphate-dependent phosphofructokinase: CP972_05375, CP972_24665.
D-Mannose 1-phosphate <=> NDP-D-mannose (R11429). Catalysed by NDP-mannose synthase: CP972_29250.
NDP-D-mannose <=> NDP-4-oxo-6-deoxy-D-mannose (R11430). Catalysed by NDP-hexose 4,6-dehydratase: CP972_29245.
NDP-2-amino-4-oxo-2,6-dideoxy-D-galactose <=> NDP-2-amino-2,6-dideoxy-D-galactose (R11433). Catalysed by NDP-hexose 4-ketoreductase: CP972_23620, CP972_29255.
2-Oxoadipate <=> Glutaryl-CoA. 2-Oxoadipate + CoA + NAD+ <=> Glutaryl-CoA + CO2 + NADH + H+ (R01933, EC 1.2.1.-). Catalysed by dihydrolipoyl dehydrogenase: lpdA.
Glutaryl-CoA <=> Crotonoyl-CoA. Glutaryl-CoA + Electron-transferring flavoprotein <=> Crotonoyl-CoA + Reduced electron-transferring flavoprotein + CO2 (R02488, EC 1.3.8.6). Catalysed by glutaryl-CoA dehydrogenase: CP972_07780.
Deacetylcephalosporin C <=> Cephalosporin C. Cephalosporin C + H2O <=> Deacetylcephalosporin C + Acetate (R03062, EC 3.1.1.41). Catalysed by cephalosporin-C deacetylase: CP972_04455, CP972_29500.
Cephalosporin C <=> (7R)-7-(5-Carboxy-5-oxopentanoyl)aminocephalosporinate. Cephalosporin C + H2O + Oxygen <=> (7R)-7-(5-Carboxy-5-oxopentanoyl)aminocephalosporinate + Ammonia + Hydrogen peroxide (R07400, EC 1.4.3.3). Catalysed by D-amino-acid oxidase: CP972_30860.
Indole <=> L-Tryptophan. L-Serine + Indole <=> L-Tryptophan + H2O (R00674, EC 4.2.1.20). Catalysed by tryptophan synthase alpha chain: CP972_09320; tryptophan synthase beta chain: trpB.
L-Arginine <=> L-Citrulline. L-Arginine + H2O <=> L-Citrulline + Ammonia (R00552, EC 3.5.3.6). Catalysed by arginine deiminase: CP972_27350.
Propanoyl-CoA <=> (S)-Methylmalonyl-CoA. ATP + Propanoyl-CoA + HCO3- <=> ADP + Orthophosphate + (S)-Methylmalonyl-CoA (R01859, EC 6.4.1.3). Catalysed by acetyl-CoA/propionyl-CoA/long-chain acyl-CoA carboxylase, biotin carboxylase, biotin carboxyl carrier protein: CP972_22440; propionyl-CoA/long-chain acyl-CoA carboxylase carboxyl transferase subunit: CP972_22460; acyl-CoA carboxylase epsilon subunit: CP972_22455.
Prephenate <=> 3-(4-Hydroxyphenyl)pyruvate. Prephenate + NAD+ <=> 3-(4-Hydroxyphenyl)pyruvate + CO2 + NADH + H+ (R01728, EC 1.3.1.12). Catalysed by prephenate dehydrogenase: CP972_07835.
Isocitrate <=> Oxalosuccinate. Isocitrate + NADP+ <=> Oxalosuccinate + NADPH + H+ (R01899, EC 1.1.1.42). Catalysed by isocitrate dehydrogenase: CP972_31295.
Oxalosuccinate <=> 2-Oxoglutarate. Oxalosuccinate <=> 2-Oxoglutarate + CO2 (R00268, EC 1.1.1.42). Catalysed by isocitrate dehydrogenase: CP972_31295.
(S)-Malate <=> Fumarate. (S)-Malate <=> Fumarate + H2O (R01082, EC 4.2.1.2). Catalysed by fumarate hydratase, class I: CP972_22940; fumarate hydratase, class II: CP972_22930.
D-Glucose 1-phosphate <=> alpha-D-Glucose 6-phosphate (R00959, EC 5.4.2.2). Catalysed by phosphoglucomutase: CP972_02680.
alpha-D-Glucose 6-phosphate <=> beta-D-Glucose 6-phosphate (R02739, EC 5.3.1.9). Catalysed by glucose-6-phosphate isomerase: CP972_08820.
beta-D-Glucose 6-phosphate <=> D-Glucono-1,5-lactone 6-phosphate. beta-D-Glucose 6-phosphate + NADP+ <=> D-Glucono-1,5-lactone 6-phosphate + NADPH + H+ (R02736, EC 1.1.1.363, 1.1.1.49). Catalysed by glucose-6-phosphate 1-dehydrogenase: CP972_08760, CP972_19285, CP972_30620.
D-Glucono-1,5-lactone 6-phosphate <=> 6-Phospho-D-gluconate. D-Glucono-1,5-lactone 6-phosphate + H2O <=> 6-Phospho-D-gluconate (R02035, EC 3.1.1.31). Catalysed by 6-phosphogluconolactonase: pgl (CP972_08770).
6-Phospho-D-gluconate <=> D-Ribulose 5-phosphate. 6-Phospho-D-gluconate + NADP+ <=> D-Ribulose 5-phosphate + CO2 + NADPH + H+ (R01528, EC 1.1.1.44). Catalysed by 6-phosphogluconate dehydrogenase: gnd (CP972_18065), gnd (CP972_30610), gndA (CP972_31845).
6-Phospho-D-gluconate <=> D-Ribulose 5-phosphate. 6-Phospho-D-gluconate + NAD+ <=> D-Ribulose 5-phosphate + CO2 + NADH + H+ (R10221, EC 1.1.1.343). Catalysed by 6-phosphogluconate dehydrogenase: gnd, gndA.
beta-D-Glucose 6-phosphate <=> D-Glucono-1,5-lactone 6-phosphate. beta-D-Glucose 6-phosphate + NAD+ <=> D-Glucono-1,5-lactone 6-phosphate + NADH + H+ (R10907, EC 1.1.1.363). Catalysed by glucose-6-phosphate 1-dehydrogenase: CP972_08760, CP972_19285, CP972_30620.
alpha-D-Glucose 6-phosphate <=> beta-D-Fructose 6-phosphate (R02740, EC 5.3.1.9). Catalysed by glucose-6-phosphate isomerase: CP972_08820.
alpha-D-Glucose 6-phosphate <=> D-Fructose 6-phosphate (R13199, EC 5.3.1.9). Catalysed by glucose-6-phosphate isomerase: CP972_08820.
D-Glucose 1-phosphate <=> D-Glucose 6-phosphate (R08639, EC 5.4.2.2). Catalysed by phosphoglucomutase: CP972_02680.
D-Glucose 6-phosphate <=> D-Glucose. ATP + D-Glucose <=> ADP + D-Glucose 6-phosphate (R00299, EC 2.7.1.2). Catalysed by glucokinase: CP972_04880, CP972_09770, CP972_16345, CP972_29200, CP972_29515.
D-Gluconic acid <=> 6-Phospho-D-gluconate. ATP + D-Gluconic acid <=> ADP + 6-Phospho-D-gluconate (R01737, EC 2.7.1.12). Catalysed by gluconokinase: CP972_07530.
D-Glucose 6-phosphate <=> D-Fructose 6-phosphate (R00771, EC 5.3.1.9). Catalysed by glucose-6-phosphate isomerase: CP972_08820.
D-Glucose 6-phosphate <=> 1D-myo-Inositol 3-phosphate (R07324, EC 5.5.1.4). Catalysed by myo-inositol-1-phosphate synthase: CP972_18180, CP972_30080.
1D-myo-Inositol 3-phosphate <=> myo-Inositol. 1D-myo-Inositol 3-phosphate + H2O <=> myo-Inositol + Orthophosphate (R01187, EC 3.1.3.25). Catalysed by myo-inositol-1(or 4)-monophosphatase: CP972_26545.
myo-Inositol <=> 2,4,6/3,5-Pentahydroxycyclohexanone. myo-Inositol + NAD+ <=> 2,4,6/3,5-Pentahydroxycyclohexanone + NADH + H+ (R01183, EC 1.1.1.18). Catalysed by myo-inositol 2-dehydrogenase / D-chiro-inositol 1-dehydrogenase: CP972_29190, CP972_31195, CP972_31215.
Starch <=> D-Glucose 1-phosphate. Starch + Orthophosphate <=> Amylose + D-Glucose 1-phosphate (R02111, EC 2.4.1.1). Catalysed by glycogen phosphorylase: CP972_24710; 4-alpha-glucanotransferase: malQ (CP972_12700).
Starch <=> Maltose + Dextrin. Starch <=> Dextrin + Maltose (R02112, EC 3.2.1.1). Catalysed by alpha-amylase: CP972_10195; maltose alpha-D-glucosyltransferase / alpha-amylase: treS (CP972_02910), treS (CP972_24700).
Maltodextrin <=> Maltose. Maltodextrin + H2O <=> Maltose (R11262, EC 3.2.1.1). Catalysed by alpha-amylase: CP972_10195; maltose alpha-D-glucosyltransferase / alpha-amylase: treS.
L-Homoserine <=> O-Succinyl-L-homoserine. Succinyl-CoA + L-Homoserine <=> CoA + O-Succinyl-L-homoserine (R01777, EC 2.3.1.46). Catalysed by homoserine O-acetyltransferase/O-succinyltransferase: CP972_31285.
O-Succinyl-L-homoserine <=> Succinate + L-Cystathionine. O-Succinyl-L-homoserine + L-Cysteine <=> L-Cystathionine + Succinate (R03260, EC 2.5.1.48). Catalysed by cystathionine gamma-synthase: CP972_22555.
Succinate <=> Succinyl-CoA. ATP + Succinate + CoA <=> ADP + Orthophosphate + Succinyl-CoA (R00405, EC 6.2.1.5). Catalysed by succinyl-CoA synthetase alpha subunit: sucD (CP972_21945); succinyl-CoA synthetase beta subunit: CP972_21940.
Succinate <=> Fumarate. Quinone + Succinate <=> Hydroquinone + Fumarate (R02164, EC 1.3.5.1). Catalysed by succinate dehydrogenase flavoprotein subunit: CP972_22110, CP972_23195, CP972_31985; succinate dehydrogenase iron-sulfur subunit: CP972_22105, CP972_23190, CP972_31990; succinate dehydrogenase cytochrome b subunit: sdhC (CP972_22120), CP972_31980; succinate dehydrogenase membrane anchor subunit: CP972_22115.
L-Threonine <=> Glycine. L-Threonine <=> Glycine + Acetaldehyde (R00751, EC 4.1.2.48). Catalysed by threonine aldolase: CP972_04925.
L-Threonine <=> 2-Oxobutanoate. L-Threonine <=> 2-Oxobutanoate + Ammonia (R00996, EC 4.3.1.19). Catalysed by threonine dehydratase: CP972_03055, CP972_22565.
gamma-Carotene <=> Chlorobactene. gamma-Carotene + 2 Acceptor <=> Chlorobactene + 2 Reduced acceptor (R07541, EC 1.3.99.39). Catalysed by carotenoid phi-ring synthase / carotenoid chi-ring synthase: CP972_28955.
Penicillin <=> 6-Aminopenicillanate. Penicillin + H2O <=> Carboxylate + 6-Aminopenicillanate (R02170, EC 3.5.1.11). Catalysed by penicillin G amidase: CP972_15255, CP972_18680.
Penicillin <=> Penicilloic acid. Penicillin + H2O <=> Penicilloic acid (R06363, EC 3.5.2.6). Catalysed by beta-lactamase class A: CP972_18765, bla (CP972_21655).
Fe-coproporphyrin III <=> Coproporphyrin III. Fe-coproporphyrin III + 2 H+ <=> Coproporphyrin III + Fe2+ (R11329, EC 4.99.1.9). Catalysed by protoporphyrin/coproporphyrin ferrochelatase: CP972_26540.
Aminofructose 6-phosphate <=> Iminoerythrose 4-phosphate. Aminofructose 6-phosphate + D-Ribose 5-phosphate <=> Iminoerythrose 4-phosphate + Sedoheptulose 7-phosphate (R06590, EC 2.2.1.1). Catalysed by transketolase: CP972_08750, CP972_29775, CP972_31065, CP972_31070.
AMP <=> ADP. ATP + AMP <=> 2 ADP (R00127, EC 2.7.4.3). Catalysed by adenylate kinase: CP972_21450.
IMP <=> 1-(5'-Phosphoribosyl)-5-formamido-4-imidazolecarboxamide. IMP + H2O <=> 1-(5'-Phosphoribosyl)-5-formamido-4-imidazolecarboxamide (R01127, EC 3.5.4.10). Catalysed by phosphoribosylaminoimidazolecarboxamide formyltransferase / IMP cyclohydrolase: purH (CP972_21970).
IMP <=> Xanthosine 5'-phosphate. IMP + NAD+ + H2O <=> Xanthosine 5'-phosphate + NADH + H+ (R01130, EC 1.1.1.205). Catalysed by IMP dehydrogenase: guaB (CP972_21745), CP972_21750.
Xanthosine 5'-phosphate <=> Xanthine. Xanthosine 5'-phosphate + Diphosphate <=> Xanthine + 5-Phospho-alpha-D-ribose 1-diphosphate (R02142, EC 2.4.2.8). Catalysed by hypoxanthine phosphoribosyltransferase: hpt (CP972_20040).
Xanthosine 5'-phosphate <=> Xanthosine. Xanthosine 5'-phosphate + H2O <=> Xanthosine + Orthophosphate (R02719, EC 3.1.3.5). Catalysed by 5'-nucleotidase: CP972_16940; 5'-nucleotidase: CP972_13555.
Xanthosine <=> Xanthine. Xanthosine + Orthophosphate <=> Xanthine + alpha-D-Ribose 1-phosphate (R02297, EC 2.4.2.1). Catalysed by purine-nucleoside phosphorylase: CP972_22420.
Sulfate <=> Adenylyl sulfate. ATP + Sulfate <=> Diphosphate + Adenylyl sulfate (R00529, EC 2.7.7.4). Catalysed by sulfate adenylyltransferase subunit 1: CP972_28415; sulfate adenylyltransferase subunit 2: cysD (CP972_28420).
L-Asparagine <=> L-Aspartate. ATP + L-Aspartate + L-Glutamine + H2O <=> AMP + Diphosphate + L-Asparagine + L-Glutamate (R00578, EC 6.3.5.4). Catalysed by asparagine synthase (glutamine-hydrolysing): asnB (CP972_01460), CP972_02260.
Ethanol <=> Acetaldehyde. Ethanol + NAD+ <=> Acetaldehyde + NADH + H+ (R00754, EC 1.1.1.1). Catalysed by S-(hydroxymethyl)glutathione dehydrogenase / alcohol dehydrogenase: CP972_07635, CP972_20470, CP972_31440.
5-Phosphoribosylamine <=> 5-Phospho-alpha-D-ribose 1-diphosphate. 5-Phosphoribosylamine + Diphosphate + L-Glutamate <=> L-Glutamine + 5-Phospho-alpha-D-ribose 1-diphosphate + H2O (R01072, EC 2.4.2.14). Catalysed by amidophosphoribosyltransferase: CP972_17325.
L-Leucine <=> 4-Methyl-2-oxopentanoate. L-Leucine + 2-Oxoglutarate <=> 4-Methyl-2-oxopentanoate + L-Glutamate (R01090, EC 2.6.1.42). Catalysed by branched-chain amino acid aminotransferase: CP972_04325, CP972_06705, CP972_25095.
Butanoyl-CoA <=> Crotonoyl-CoA. Butanoyl-CoA + FAD <=> FADH2 + Crotonoyl-CoA (R01175, EC 1.3.3.6, 1.3.8.7). Catalysed by acyl-CoA oxidase: CP972_01780, CP972_05115; acyl-CoA dehydrogenase: CP972_07575.
alpha-D-Glucose <=> beta-D-Glucose (R01602, EC 5.1.3.3). Catalysed by aldose 1-epimerase: CP972_11260, CP972_11315, CP972_19250.
beta-D-Glucose <=> beta-D-Glucose 6-phosphate. ATP + beta-D-Glucose <=> ADP + beta-D-Glucose 6-phosphate (R01600, EC 2.7.1.2). Catalysed by glucokinase: CP972_04880, CP972_09770, CP972_16345, CP972_29200, CP972_29515.
beta-D-Glucose <=> beta-D-Glucose 6-phosphate. Polyphosphate + beta-D-Glucose <=> Polyphosphate + beta-D-Glucose 6-phosphate (R02187, EC 2.7.1.63). Catalysed by polyphosphate glucokinase: CP972_22995.
Apo-[acyl-carrier protein] <=> Acyl-carrier protein. CoA + Apo-[acyl-carrier protein] <=> Adenosine 3',5'-bisphosphate + Acyl-carrier protein (R01625, EC 2.7.8.7). Catalysed by holo-[acyl-carrier protein] synthase: CP972_21560.
alpha-D-Glucose <=> alpha-D-Glucose 6-phosphate. ATP + alpha-D-Glucose <=> ADP + alpha-D-Glucose 6-phosphate (R01786, EC 2.7.1.2). Catalysed by glucokinase: CP972_04880, CP972_09770, CP972_16345, CP972_29200, CP972_29515.
(S)-3-Hydroxybutanoyl-CoA <=> Acetoacetyl-CoA. (S)-3-Hydroxybutanoyl-CoA + NAD+ <=> Acetoacetyl-CoA + NADH + H+ (R01975, EC 1.1.1.35). Catalysed by 3-hydroxyacyl-CoA dehydrogenase / enoyl-CoA hydratase / 3-hydroxybutyryl-CoA epimerase: CP972_30840.
alpha-D-Glucose <=> alpha-D-Glucose 6-phosphate. Polyphosphate + alpha-D-Glucose <=> Polyphosphate + alpha-D-Glucose 6-phosphate (R02189, EC 2.7.1.63). Catalysed by polyphosphate glucokinase: CP972_22995.
N-Acetylornithine <=> N-Acetyl-L-glutamate 5-semialdehyde. N-Acetylornithine + 2-Oxoglutarate <=> N-Acetyl-L-glutamate 5-semialdehyde + L-Glutamate (R02283, EC 2.6.1.11). Catalysed by acetylornithine/N-succinyldiaminopimelate aminotransferase: CP972_06950.
Prunasin <=> Mandelonitrile. Prunasin + H2O <=> Mandelonitrile + D-Glucose (R02558, EC 3.2.1.21). Catalysed by beta-glucosidase: CP972_05850, CP972_25670; beta-glucosidase: CP972_02325, CP972_05875, CP972_11965, CP972_13350, CP972_33330.
Long-chain alcohol <=> Wax ester. Long-chain acyl-CoA + Long-chain alcohol <=> CoA + Wax ester (R13459, EC 2.3.1.75). Catalysed by wax synthase / diacylglycerol O-acyltransferase: CP972_31870.
(R,R)-Butane-2,3-diol <=> (R)-Acetoin. (R,R)-Butane-2,3-diol + NAD+ <=> (R)-Acetoin + NADH + H+ (R02946, EC 1.1.1.4). Catalysed by (R,R)-butanediol dehydrogenase / meso-butanediol dehydrogenase / diacetyl reductase: CP972_05120.
Prunasin <=> Amygdalin. Prunasin + D-Glucose <=> Amygdalin + H2O (R02985, EC 3.2.1.21). Catalysed by beta-glucosidase: CP972_05850, CP972_25670; beta-glucosidase: CP972_02325, CP972_05875, CP972_11965, CP972_13350, CP972_33330.
(S)-3-Hydroxybutanoyl-CoA <=> Crotonoyl-CoA. (S)-3-Hydroxybutanoyl-CoA <=> Crotonoyl-CoA + H2O (R03026, EC 4.2.1.17). Catalysed by enoyl-CoA hydratase: CP972_24760; 3-hydroxyacyl-CoA dehydrogenase / enoyl-CoA hydratase / 3-hydroxybutyryl-CoA epimerase: CP972_30840.
(S)-2-Methylbutanoyl-CoA <=> 2-Methylbut-2-enoyl-CoA. (S)-2-Methylbutanoyl-CoA + Acceptor <=> 2-Methylbut-2-enoyl-CoA + Reduced acceptor (R03172, EC 1.3.8.5, 1.3.8.7). Catalysed by acyl-CoA dehydrogenase: CP972_07575; short-chain 2-methylacyl-CoA dehydrogenase: CP972_13255.
Links (S)-2-Methylbutanoyl-CoA and CoA. (S)-2-Methylbutanoyl-CoA + Enzyme N6-(dihydrolipoyl)lysine <=> CoA + [Dihydrolipoyllysine-residue (2-methylpropanoyl)transferase] S-(2-methylbutanoyl)dihydrolipoyllysine (R03174, EC 2.3.1.168). Catalysed by 2-oxoisovalerate dehydrogenase E2 component (dihydrolipoyl transacylase): CP972_17750, CP972_17815.
5-Phosphoribosylamine <=> 5'-Phosphoribosylglycinamide. ATP + 5-Phosphoribosylamine + Glycine <=> ADP + Orthophosphate + 5'-Phosphoribosylglycinamide (R04144, EC 6.3.4.13). Catalysed by phosphoribosylamine---glycine ligase: purD (CP972_17420).
5'-Phosphoribosylglycinamide <=> 5'-Phosphoribosyl-N-formylglycinamide. 10-Formyltetrahydrofolate + 5'-Phosphoribosylglycinamide <=> Tetrahydrofolate + 5'-Phosphoribosyl-N-formylglycinamide (R04325, EC 2.1.2.2). Catalysed by phosphoribosylglycinamide formyltransferase 1: CP972_21965.
5'-Phosphoribosyl-N-formylglycinamide <=> 2-(Formamido)-N1-(5'-phosphoribosyl)acetamidine. ATP + 5'-Phosphoribosyl-N-formylglycinamide + L-Glutamine + H2O <=> ADP + Orthophosphate + 2-(Formamido)-N1-(5'-phosphoribosyl)acetamidine + L-Glutamate (R04463, EC 6.3.5.3). Catalysed by phosphoribosylformylglycinamidine synthase subunit PurS: purS (CP972_17360); phosphoribosylformylglycinamidine synthase subunit PurQ / glutaminase: purQ; phosphoribosylformylglycinamidine synthase subunit PurL: purL (CP972_17350).
2-(Formamido)-N1-(5'-phosphoribosyl)acetamidine <=> Aminoimidazole ribotide. ATP + 2-(Formamido)-N1-(5'-phosphoribosyl)acetamidine <=> ADP + Orthophosphate + Aminoimidazole ribotide (R04208, EC 6.3.3.1). Catalysed by phosphoribosylformylglycinamidine cyclo-ligase: CP972_17320.
Aminoimidazole ribotide <=> 5-Carboxyamino-1-(5-phospho-D-ribosyl)imidazole. ATP + Aminoimidazole ribotide + HCO3- <=> ADP + Orthophosphate + 5-Carboxyamino-1-(5-phospho-D-ribosyl)imidazole (R07404, EC 6.3.4.18). Catalysed by 5-(carboxyamino)imidazole ribonucleotide synthase: CP972_14645.
5-Carboxyamino-1-(5-phospho-D-ribosyl)imidazole <=> 1-(5-Phospho-D-ribosyl)-5-amino-4-imidazolecarboxylate (R07405, EC 5.4.99.18). Catalysed by 5-(carboxyamino)imidazole ribonucleotide mutase: purE (CP972_14640).
1-(5-Phospho-D-ribosyl)-5-amino-4-imidazolecarboxylate <=> 1-(5'-Phosphoribosyl)-5-amino-4-(N-succinocarboxamide)-imidazole. ATP + 1-(5-Phospho-D-ribosyl)-5-amino-4-imidazolecarboxylate + L-Aspartate <=> ADP + Orthophosphate + 1-(5'-Phosphoribosyl)-5-amino-4-(N-succinocarboxamide)-imidazole (R04591, EC 6.3.2.6). Catalysed by phosphoribosylaminoimidazole-succinocarboxamide synthase: CP972_17405.
1-(5'-Phosphoribosyl)-5-amino-4-(N-succinocarboxamide)-imidazole <=> 1-(5'-Phosphoribosyl)-5-amino-4-imidazolecarboxamide. 1-(5'-Phosphoribosyl)-5-amino-4-(N-succinocarboxamide)-imidazole <=> Fumarate + 1-(5'-Phosphoribosyl)-5-amino-4-imidazolecarboxamide (R04559, EC 4.3.2.2). Catalysed by adenylosuccinate lyase: CP972_05535.
1-(5'-Phosphoribosyl)-5-amino-4-imidazolecarboxamide <=> 1-(5'-Phosphoribosyl)-5-formamido-4-imidazolecarboxamide. 10-Formyltetrahydrofolate + 1-(5'-Phosphoribosyl)-5-amino-4-imidazolecarboxamide <=> Tetrahydrofolate + 1-(5'-Phosphoribosyl)-5-formamido-4-imidazolecarboxamide (R04560, EC 2.1.2.3). Catalysed by phosphoribosylaminoimidazolecarboxamide formyltransferase / IMP cyclohydrolase: purH.
(2S,3S)-3-Hydroxy-2-methylbutanoyl-CoA <=> 2-Methylacetoacetyl-CoA. (2S,3S)-3-Hydroxy-2-methylbutanoyl-CoA + NAD+ <=> 2-Methylacetoacetyl-CoA + NADH + H+ (R04203, EC 1.1.1.35). Catalysed by 3-hydroxyacyl-CoA dehydrogenase / enoyl-CoA hydratase / 3-hydroxybutyryl-CoA epimerase: CP972_30840.
(2S,3S)-3-Hydroxy-2-methylbutanoyl-CoA <=> 2-Methylbut-2-enoyl-CoA. (2S,3S)-3-Hydroxy-2-methylbutanoyl-CoA <=> 2-Methylbut-2-enoyl-CoA + H2O (R04204, EC 4.2.1.17). Catalysed by enoyl-CoA hydratase: CP972_24760; 3-hydroxyacyl-CoA dehydrogenase / enoyl-CoA hydratase / 3-hydroxybutyryl-CoA epimerase: CP972_30840.
2-Octaprenyl-6-methoxy-1,4-benzoquinone <=> 2-Octaprenyl-3-methyl-6-methoxy-1,4-benzoquinone. 2-Octaprenyl-6-methoxy-1,4-benzoquinone + S-Adenosyl-L-methionine <=> 2-Octaprenyl-3-methyl-6-methoxy-1,4-benzoquinone + S-Adenosyl-L-homocysteine (R04990). Catalysed by demethylmenaquinone methyltransferase / 2-methoxy-6-polyprenyl-1,4-benzoquinol methylase: CP972_20755.
Butanoyl-CoA <=> Crotonoyl-CoA. Butanoyl-CoA + NADP+ <=> Crotonoyl-CoA + NADPH + H+ (R09738, EC 1.3.1.86). Catalysed by crotonyl-CoA reductase: ccrA (CP972_29695).
dTDP-6-deoxy-beta-L-talose <=> dTDP-L-rhamnose (R10279, EC 5.1.3.25). Catalysed by dTDP-L-rhamnose 4-epimerase: CP972_18950.
meso-2,3-Butanediol <=> (S)-Acetoin. meso-2,3-Butanediol + NAD+ <=> (S)-Acetoin + NADH + H+ (R10504, EC 1.1.1.-). Catalysed by (R,R)-butanediol dehydrogenase / meso-butanediol dehydrogenase / diacetyl reductase: CP972_05120.
Very-long-chain acyl-CoA <=> Very-long-chain alpha-carboxyacyl-CoA. ATP + Very-long-chain acyl-CoA + HCO3- <=> ADP + Orthophosphate + Very-long-chain alpha-carboxyacyl-CoA (R13256, EC 6.4.1.-). Catalysed by acetyl-CoA/propionyl-CoA/long-chain acyl-CoA carboxylase, biotin carboxylase, biotin carboxyl carrier protein: CP972_22440; propionyl-CoA/long-chain acyl-CoA carboxylase carboxyl transferase subunit: CP972_22460; acyl-CoA carboxylase epsilon subunit: CP972_22455.
Links Very-long-chain acyl-[acyl-carrier protein] and Very-long-chain trans-2-enoyl-[acyl-carrier protein]. Very-long-chain acyl-[acyl-carrier protein] + NAD+ <=> Very-long-chain trans-2-enoyl-[acyl-carrier protein] + NADH + H+ (R13265, EC 1.3.1.118). Catalysed by meromycolic acid enoyl-[acyl-carrier protein] reductase: fabI.
UDP-glucose <=> D-Glucose 1-phosphate. UTP + D-Glucose 1-phosphate <=> Diphosphate + UDP-glucose (R00289, EC 2.7.7.9). Catalysed by UTP--glucose-1-phosphate uridylyltransferase: galU (CP972_15245).
D-Fructose <=> D-Fructose 6-phosphate. ATP + D-Fructose <=> ADP + D-Fructose 6-phosphate (R00760, EC 2.7.1.4). Catalysed by fructokinase: CP972_08890.
Sucrose <=> D-Fructose. Sucrose + H2O <=> D-Fructose + D-Glucose (R00801, EC 3.2.1.20). Catalysed by alpha-glucosidase: CP972_06070, CP972_08790, CP972_10225, CP972_17520, CP972_30680.
UDP-glucose <=> alpha,alpha'-Trehalose 6-phosphate. UDP-glucose + alpha-D-Glucose 6-phosphate <=> UDP + alpha,alpha'-Trehalose 6-phosphate (R02737, EC 2.4.1.15). Catalysed by trehalose 6-phosphate synthase: CP972_16325.
alpha,alpha'-Trehalose 6-phosphate <=> alpha,alpha-Trehalose. alpha,alpha'-Trehalose 6-phosphate + H2O <=> alpha,alpha-Trehalose + Orthophosphate (R02778, EC 3.1.3.12). Catalysed by trehalose 6-phosphate phosphatase: otsB (CP972_16330).
(S)-3-Methyl-2-oxopentanoic acid + Enzyme N6-(lipoyl)lysine <=> [Dihydrolipoyllysine-residue (2-methylpropanoyl)transferase] S-(2-methylbutanoyl)dihydrolipoyllysine + CO2 (R04225, EC 1.2.4.4). Catalysed by 2-oxoisovalerate dehydrogenase E1 component subunit alpha: pdhA (CP972_17760), pdhA (CP972_17825); 2-oxoisovalerate dehydrogenase E1 component subunit beta: CP972_17755, CP972_17820.
Prephytoene diphosphate <=> all-trans-Phytoene + Diphosphate (R07270, EC 2.5.1.32). Catalysed by 15-cis-phytoene synthase: CP972_28965, hpnD.
Enzyme N6-(dihydrolipoyl)lysine + NAD+ <=> Enzyme N6-(lipoyl)lysine + NADH + H+ (R07618, EC 1.8.1.4). Catalysed by dihydrolipoyl dehydrogenase: lpdA.
Long-chain acyl-[acyl-carrier protein] + NAD+ <=> Long-chain trans-2-enoyl-[acyl-carrier protein] + NADH + H+ (R13261, EC 1.3.1.118). Catalysed by meromycolic acid enoyl-[acyl-carrier protein] reductase: fabI.

Other genes on the map
CP972_11795: pyruvate, phosphate dikinase [K01006; EC 2.7.9.1]

Modules complete in this genome
Valine/isoleucine biosynthesis, pyruvate => valine / 2-oxobutanoate => isoleucine (M00019)
C10-C20 isoprenoid biosynthesis, bacteria (M00364)
C10-C20 isoprenoid biosynthesis, archaea (M00365)
Histidine biosynthesis, PRPP => histidine (M00026)
Threonine biosynthesis, aspartate => homoserine => threonine (M00018)
Heme biosynthesis, plants and bacteria, glutamate => heme (M00121)
C5 isoprenoid biosynthesis, non-mevalonate pathway (M00096)
Lycopene biosynthesis, geranylgeranyl-PP => lycopene (M00097)
Leucine biosynthesis, 2-oxoisovalerate => 2-oxoisocaproate (M00432)
Siroheme biosynthesis, glutamyl-tRNA => siroheme (M00846)
dTDP-L-Rha biosynthesis, Glc-1P => dTDP-L-Rha (M00793)
Ornithine-ammonia cycle (M00978)

Related pathways
Glycolysis / Gluconeogenesis; Citrate cycle (TCA cycle); Pentose phosphate pathway; Ascorbate and aldarate metabolism; Ubiquinone and other terpenoid-quinone biosynthesis; Arginine biosynthesis; Purine metabolism; Alanine, aspartate and glutamate metabolism; Glycine, serine and threonine metabolism; Monobactam biosynthesis; Cysteine and methionine metabolism; Valine, leucine and isoleucine degradation; Valine, leucine and isoleucine biosynthesis; Lysine biosynthesis; Penicillin and cephalosporin biosynthesis; Carbapenem biosynthesis; Histidine metabolism; Tryptophan metabolism; Phenylalanine, tyrosine and tryptophan biosynthesis; Novobiocin biosynthesis; Phenazine biosynthesis; Cyanoamino acid metabolism; Starch and sucrose metabolism; Streptomycin biosynthesis; Polyketide sugar unit biosynthesis; Acarbose and validamycin biosynthesis; Glycerophospholipid metabolism; alpha-Linolenic acid metabolism; Glyoxylate and dicarboxylate metabolism; Butanoate metabolism; Riboflavin metabolism; Pantothenate and CoA biosynthesis; Porphyrin metabolism; Terpenoid backbone biosynthesis; Carotenoid biosynthesis; Sesquiterpenoid and triterpenoid biosynthesis; Biosynthesis of various antibiotics; Biosynthesis of various plant secondary metabolites; Biosynthesis of enediyne antibiotics
